kegg_model (ArnaudBelcour/kegg2bipartitegraph): Biosynthesis of secondary metabolites (part 8 of 13)
Organism: an organism or community that the file does not name
2751 reactions and 2385 genes.

1478. dTDP-beta-L-rhodosamine:aklavinone 7-alpha-L-rhodosaminyltransferase
   Aklavinone + dTDP-beta-L-rhodosamine => Aclacinomycin T + dTDP  (cytosol)
   Genes: K15946 or K15947

1479. dTDP-2-deoxy-beta-L-fucose:aclacinomycin-T 2-deoxy-alpha-L-fucosyltransferase
   Aclacinomycin T + dTDP-2-deoxy-beta-L-fucose => Aclacinomycin S + dTDP  (cytosol)
   Genes: K15948

1480. R09333
   Aclacinomycin S => Aclacinomycin N  (cytosol)

1481. aclacinomycin N:oxygen oxidoreductase
   Aclacinomycin N + Oxygen => Aclacinomycin A + Hydrogen peroxide  (cytosol)
   Genes: K15949

1482. aclacinomycin A:oxygen oxidoreductase
   Aclacinomycin A + Oxygen => Aclacinomycin Y + Hydrogen peroxide  (cytosol)
   Genes: K15949

1483. aclacinomycin T acylhydrolase
   Aclacinomycin T + H2O => 15-Demethylaclacinomycin T + Methanol  (cytosol)
   Genes: K15957

1484. tetracenomycin-F2 hydro-lyase (tetracenomycin-F1-forming)
   Tetracenomycin F2 => Tetracenomycin F1 + H2O  (cytosol)
   Genes: K15968

1485. tetracenomycin-F1:oxygen C5-monooxygenase
   Tetracenomycin F1 + Oxygen => Tetracenomycin D3 + H2O  (cytosol)
   Genes: K15969

1486. rxn04533
   Tetracenomycin D3 => Tetracenomycin B3  (cytosol)
   Genes: K15886

1487. S-adenosyl-L-methionine:tetracenomycin-B3 O-methyltransferase
   S-Adenosyl-L-methionine + Tetracenomycin B3 => S-Adenosyl-L-homocysteine + Tetracenomycin B2  (cytosol)
   Genes: K15971

1488. tetracenomycin-B2,NADPH:oxygen oxidoreductase (8-demethyltetracenomycin-C-forming)
   Tetracenomycin B2 + 2 Oxygen + H2O + 2 NADPH + 2 H+ => 8-Demethyltetracenomycin C + 2 NADP+ + 2 H2O  (cytosol)
   Genes: K15972

1489. dTDP-beta-L-rhamnose:8-demethyltetracenomycin-C alpha-L-rhamnosyltransferase
   dTDP-L-rhamnose + 8-Demethyltetracenomycin C => dTDP + 8-Demethyl-8-alpha-L-rhamnosyltetracenomycin C  (cytosol)
   Genes: K19566

1490. S-adenosyl-L-methionine:8-demethyl-8-alpha-L-rhamnosyltetracenomycin-C 2'-O-methyltransferase
   S-Adenosyl-L-methionine + 8-Demethyl-8-alpha-L-rhamnosyltetracenomycin C => S-Adenosyl-L-homocysteine + 8-Demethyl-8-(2-O-methyl-alpha-L-rhamnosyl)tetracenomycin C  (cytosol)
   Genes: K19567

1491. S-adenosyl-L-methionine:8-demethyl-8-(2-methoxy-alpha-L-rhamnosyl)tetracenomycin-C 3'-O-methyltransferase
   S-Adenosyl-L-methionine + 8-Demethyl-8-(2-O-methyl-alpha-L-rhamnosyl)tetracenomycin C => S-Adenosyl-L-homocysteine + 8-Demethyl-8-(2,3-di-O-methyl-alpha-L-rhamnosyl)tetracenomycin C  (cytosol)
   Genes: K19568

1492. S-adenosyl-L-methionine:8-demethyl-8-(2,3-di-O-methoxy-alpha-L-rhamnosyl)tetracenomycin-C 4'-O-methyltransferase
   S-Adenosyl-L-methionine + 8-Demethyl-8-(2,3-di-O-methyl-alpha-L-rhamnosyl)tetracenomycin C => S-Adenosyl-L-homocysteine + 8-Demethyl-8-(2,3,4-tri-O-methyl-alpha-L-rhamnosyl)tetracenomycin C  (cytosol)
   Genes: K19569

1493. S-adenosyl-L-methionine:8-demethyl-8-(2,3,4-tri-O-methyl-alpha-L-rhamnosyl)tetracenomycin-C O-methyltransferase
   S-Adenosyl-L-methionine + 8-Demethyl-8-(2,3,4-tri-O-methyl-alpha-L-rhamnosyl)tetracenomycin C => S-Adenosyl-L-homocysteine + Elloramycin A  (cytosol)
   Genes: K19570

1494. rxn04534
   Tetracenomycin B3 => Tetracenomycin E  (cytosol)
   Genes: K15970

1495. S-adenosyl-L-methionine:tetracenomycin-E O-methyltransferase
   Tetracenomycin E + S-Adenosyl-L-methionine => Tetracenomycin A2 + S-Adenosyl-L-homocysteine  (cytosol)
   Genes: K15971

1496. tetracenomycin-A2,NADPH:oxygen oxidoreductase (tetracenomycin-C-forming)
   Tetracenomycin A2 + 2 Oxygen + H2O + 2 NADPH + 2 H+ => Tetracenomycin C + 2 NADP+ + 2 H2O  (cytosol)
   Genes: K15972

1497. rxn04546
   Tetracenomycin A2 => Tetracenomycin X  (cytosol)

1498. R09268
   3,5,7,9,11,13,15,17,19-Nonaoxo-eicosanoyl-[acp] => 7,12-Decaketide intermediate 1 + H2O  (cytosol)
   Genes: K15885

1499. R09350
   7,12-Decaketide intermediate 1 => Decaketide tricyclic intermediate  (cytosol)
   Genes: K14250

1500. long-chain-acyl-[acyl-carrier protein]:malonyl-[acyl-carrier protein] C-acyltransferase (decarboxylating)
   Long-chain acyl-[acyl-carrier protein] + Malonyl-[acyl-carrier protein] => Long-chain 3-oxoacyl-[acyl-carrier protein] + CO2 + Acyl-carrier protein  (cytosol)
   Genes: K11609

1501. long-chain-acyl-CoA:malonyl-[acyl-carrier protein] C-acyltransferase
   Long-chain acyl-CoA + Malonyl-[acyl-carrier protein] => Long-chain 3-oxoacyl-[acyl-carrier protein] + CoA + CO2  (cytosol)
   Genes: K11608

1502. ultra-long-chain-mono-unsaturated-acyl-[acyl-carrier protein]:malonyl-[acyl-carrier protein] C-acyltransferase (decarboxylating)
   Ultra-long-chain mono-unsaturated acyl-[acyl-carrier protein] + Malonyl-[acyl-carrier protein] => Ultra-long-chain mono-unsaturated 3-oxo-fatty acyl-[acyl-carrier protein] + CO2 + Acyl-carrier protein  (cytosol)
   Genes: K11609

1503. very-long-chain-acyl-[acyl-carrier protein]:malonyl-[acyl-carrier protein] C-acyltransferase (decarboxylating)
   Very-long-chain acyl-[acyl-carrier protein] + Malonyl-[acyl-carrier protein] => Very-long-chain 3-oxoacyl-[acyl-carrier protein] + CO2 + Acyl-carrier protein  (cytosol)
   Genes: K11609

1504. R13147
   Prefumagillin => Fumagillin  (cytosol)
   Genes: K22575

1505. dihydromonacolin L acid,[reduced NADPH---hemoprotein reductase]:oxygen oxidoreductase (3-hydroxylating)
   Dihydromonacolin L acid + Oxygen + [Reduced NADPH---hemoprotein reductase] => 3alpha-Hydroxy-3,5-dihydromonacolin L acid + [Oxidized NADPH---hemoprotein reductase] + H2O  (cytosol)
   Genes: K20980

1506. 3alpha-hydroxy-3,5-dihydromonacolin L acid hydro-lyase
   3alpha-Hydroxy-3,5-dihydromonacolin L acid => Monacolin L acid + H2O  (cytosol)
   Genes: K20980

1507. monacolin L acid,[reduced NADPH---hemoprotein reductase]:oxygen oxidoreductase (8-hydroxylating)
   Monacolin L acid + Oxygen + [Reduced NADPH---hemoprotein reductase] => Monacolin J acid + [Oxidized NADPH---hemoprotein reductase] + H2O  (cytosol)
   Genes: K20980

1508. dTDP-4-ethylamino-3-O-methyl-2,4-dideoxy-L-threo-pentopyranose:calicheamicin-PsAg 4-ethylamino-3-O-methyl-2,4-dideoxy-L-threo-pentosyltransferase
   dTDP-4-ethylamino-3-O-methyl-2,4-dideoxy-L-threo-pentopyranose + Calicheamicin PsAg => dTDP + Calicheamicin alpha1(I)  (cytosol)
   Genes: K21262

1509. dTDP-3'-O-methyl-beta-L-rhamnose:calicheamicin-alpha1(I) 3'-O-methyl-beta-L-rhamnosyltransferase
   dTDP-3-O-methyl-beta-L-rhamnose + Calicheamicin alpha1(I) => dTDP + Calicheamicin gamma(1)I  (cytosol)
   Genes: K21263

1510. dTDP-3'-O-methyl-beta-L-rhamnose:calicheamicin-PsAg 3'-O-methyl-beta-L-rhamnosyltransferase
   dTDP-3-O-methyl-beta-L-rhamnose + Calicheamicin PsAg => dTDP + Calicheamicin alpha3(I)  (cytosol)
   Genes: K21263

1511. dTDP-4-ethylamino-3-O-methyl-2,4-dideoxy-L-threo-pentopyranose:calicheamicin-alpha3(I) 4-ethylamino-3-O-methyl-2,4-dideoxy-L-threo-pentosyltransferase
   dTDP-4-ethylamino-3-O-methyl-2,4-dideoxy-L-threo-pentopyranose + Calicheamicin alpha3(I) => dTDP + Calicheamicin gamma(1)I  (cytosol)
   Genes: K21262

1512. R11695
   4'-O-Desmethylpapaveroxine => Narcotoline hemiacetal  (cytosol)

1513. narcotoline hemiacetal:NAD+ 1-oxidoreductase
   Narcotoline hemiacetal + NAD+ => Narcotoline + NADH + H+  (cytosol)
   Genes: K22098

1514. S-adenosyl-L-methionine:narcotoline 4'-O-methyltransferase
   Narcotoline + S-Adenosyl-L-methionine => alpha-Narcotine + S-Adenosyl-L-homocysteine  (cytosol)
   Genes: K23157 or K23158

1515. S-adenosyl-L-methionine:3-O-acetyl-4'-O-demethylpapaveroxine 4'-O-methyltransferase
   4'-O-Desmethyl-3-O-acetylpapaveroxine + S-Adenosyl-L-methionine => 3-O-Acetylpapaveroxine + S-Adenosyl-L-homocysteine  (cytosol)
   Genes: K23157 or K23158

1516. 3-O-acetylpapaveroxine acetatehydrolase
   3-O-Acetylpapaveroxine + H2O => Papaveroxine + Acetate  (cytosol)
   Genes: K22097

1517. R10018
   Papaveroxine => Narcotine hemiacetal  (cytosol)

1518. narcotine hemiacetal:NAD+ 1-oxidoreductase
   Narcotine hemiacetal + NAD+ => alpha-Narcotine + NADH + H+  (cytosol)
   Genes: K22098

1519. (S)-cis-N-methylcanadine,[reduced NADPH---hemoprotein reductase]:oxygen oxidoreductase (14-hydroxylating)
   (S)-cis-N-Methylcanadine + [Reduced NADPH---hemoprotein reductase] + Oxygen => Allocryptopine + [Oxidized NADPH---hemoprotein reductase] + H2O  (cytosol)
   Genes: K21692

1520. S-adenosyl-L-methionine:5,8,13,13a-tetrahydrocolumbamine 2-O-methyltransferase
   S-Adenosyl-L-methionine + Isocorypalmine => S-Adenosyl-L-homocysteine + Tetrahydropalmatine  (cytosol)

1521. tetrahydropalmatine:oxygen oxidoreductase
   Tetrahydropalmatine + 2 Oxygen + H+ => Palmatine + 2 Hydrogen peroxide  (cytosol)
   Genes: K22089

1522. (S)-reticuline,NADPH:oxygen oxidoreductase (C-C phenol-coupling; (S)-corytuberine-forming)
   (S)-Reticuline + [Reduced NADPH---hemoprotein reductase] + Oxygen => (S)-Corytuberine + [Oxidized NADPH---hemoprotein reductase] + 2 H2O  (cytosol)
   Genes: K13389

1523. S-adenosyl-L-methionine:(S)-corytuberine N-methyltransferase
   (S)-Corytuberine + S-Adenosyl-L-methionine => Magnoflorine + S-Adenosyl-L-homocysteine  (cytosol)
   Genes: K21580

1524. S-adenosyl-L-methionine:(S)-reticuline 7-O-methyltransferase
   (S)-Reticuline + S-Adenosyl-L-methionine => Laudanine + S-Adenosyl-L-homocysteine  (cytosol)
   Genes: K13390

1525. (S)-N-methylcoclaurine,[reduced NADPH---hemoprotein reductase]:oxygen oxidoreductase (C-O phenol-coupling)
   (S)-N-Methylcoclaurine + (R)-N-Methylcoclaurine + [Reduced NADPH---hemoprotein reductase] + Oxygen => Berbamunine + [Oxidized NADPH---hemoprotein reductase] + 2 H2O  (cytosol)
   Genes: K13387

1526. pentalenene,reduced ferredoxin:oxygen 13-oxidoreductase
   Pentalenene + 4 Reduced ferredoxin + 4 H+ + 2 Oxygen => Pentalen-13-al + 4 Oxidized ferredoxin + 3 H2O  (cytosol)
   Genes: K15907

1527. R11315
   Pentalen-13-al => 1-Deoxypentalenate  (cytosol)

1528. 1-deoxypentalenate,reduced ferredoxin:oxygen oxidoreductase
   1-Deoxypentalenate + Reduced ferredoxin + Oxygen => Pentalenate + Oxidized ferredoxin + H2O  (cytosol)
   Genes: K17876

1529. 7(1)-hydroxychlorophyll a:ferredoxin oxidoreductase
   7(1)-Hydroxychlorophyll a + 2 Reduced ferredoxin + 2 H+ => Chlorophyll a + 2 Oxidized ferredoxin + H2O  (cytosol)
   Genes: K18010

1530. chlorophyll-a magnesium-lyase (pheophytin-a-forming)
   Chlorophyll a + 2 H+ => Pheophytin a + Magnesium cation  (cytosol)
   Genes: K22013

1531. magnesium-protoporphyrin IX chelatase
   ATP + Protoporphyrin + Magnesium cation + H2O => ADP + Orthophosphate + Magnesium protoporphyrin + 2 H+  (cytosol)
   Genes: K03403 or K03404 or K03405

1532. S-adenosyl-L-methionine:magnesium-protoporphyrin-IX O-methyltransferase
   S-Adenosyl-L-methionine + Magnesium protoporphyrin => S-Adenosyl-L-homocysteine + Magnesium protoporphyrin monomethyl ester  (cytosol)
   Genes: K03428

1533. magnesium-protoporphyrin-IX 13-monomethyl ester,NADPH:oxygen oxidoreductase (hydroxylating)
   Magnesium protoporphyrin monomethyl ester + NADPH + H+ + Oxygen => 13(1)-Hydroxy-magnesium-protoporphyrin IX 13-monomethyl ester + NADP+ + H2O  (cytosol)
   Genes: K04035

1534. magnesium-protoporphyrin-IX 13-monomethyl ester,S-adenosyl-L-methionine:H2O oxidoreductase (hydroxylating)
   13(1)-Hydroxy-magnesium-protoporphyrin IX 13-monomethyl ester + S-Adenosyl-L-methionine => 13(1)-Oxo-magnesium-protoporphyrin IX 13-monomethyl ester + 5'-Deoxyadenosine + L-Methionine  (cytosol)
   Genes: K04034

1535. magnesium-protoporphyrin-IX 13-monomethyl ester,NADPH:oxygen oxidoreductase (hydroxylating)
   13(1)-Oxo-magnesium-protoporphyrin IX 13-monomethyl ester + NADPH + H+ + Oxygen => Divinylprotochlorophyllide + NADP+ + 2 H2O  (cytosol)
   Genes: K04035

1536. chlorophyllide-a:NADP+ oxidoreductase
   Divinylprotochlorophyllide + NADPH + H+ => Protochlorophyllide + NADP+  (cytosol)
   Genes: K19073

1537. rxn04158
   Divinylprotochlorophyllide + 2 H+ => Protochlorophyllide  (cytosol)
   Genes: K04036

1538. magnesium-protoporphyrin-IX 13-monomethyl ester,S-adenosyl-L-methionine:H2O oxidoreductase (hydroxylating)
   13(1)-Oxo-magnesium-protoporphyrin IX 13-monomethyl ester + S-Adenosyl-L-methionine => Divinylprotochlorophyllide + 5'-Deoxyadenosine + L-Methionine  (cytosol)
   Genes: K04034

1539. magnesium-protoporphyrin-IX 13-monomethyl ester,NADPH:oxygen oxidoreductase (hydroxylating)
   13(1)-Hydroxy-magnesium-protoporphyrin IX 13-monomethyl ester + NADPH + H+ + Oxygen => 13(1)-Oxo-magnesium-protoporphyrin IX 13-monomethyl ester + NADP+ + 2 H2O  (cytosol)
   Genes: K04035

1540. magnesium-protoporphyrin-IX 13-monomethyl ester,S-adenosyl-L-methionine:H2O oxidoreductase (hydroxylating)
   Magnesium protoporphyrin monomethyl ester + S-Adenosyl-L-methionine + H2O => 13(1)-Hydroxy-magnesium-protoporphyrin IX 13-monomethyl ester + 5'-Deoxyadenosine + L-Methionine  (cytosol)
   Genes: K04034

1541. chlorophyll chlorophyllidohydrolase
   Chlorophyll a + H2O => Chlorophyllide + Phytol  (cytosol)
   Genes: K08099

1542. chlorophyllide-a:phytyl-diphosphate phytyltransferase
   Chlorophyllide + Phytyl diphosphate => Chlorophyll a + Diphosphate  (cytosol)
   Genes: K04040

1543. chlorophyllide-a hydrolase
   Chlorophyllide + H2O => 8-Ethyl-12-methyl-3-vinylbacteriochlorophyllide d + Methanol + CO2  (cytosol)
   Genes: K21058

1544. S-adenosyl-L-methionine:8-ethyl-12-methyl-3-vinylbacteriochlorophyllide-d C-12(1)-methyltransferase
   8-Ethyl-12-methyl-3-vinylbacteriochlorophyllide d + S-Adenosyl-L-methionine => 8,12-Diethyl-3-vinylbacteriochlorophyllide d + S-Adenosyl-L-homocysteine  (cytosol)
   Genes: K13602

1545. S-adenosyl-L-methionine:8,12-diethyl-3-vinylbacteriochlorophyllide-d C-8(2)-methyltransferase
   8,12-Diethyl-3-vinylbacteriochlorophyllide d + S-Adenosyl-L-methionine => 12-Ethyl-8-propyl-3-vinylbacteriochlorophyllide d + S-Adenosyl-L-homocysteine  (cytosol)
   Genes: K13601

1546. S-adenosyl-L-methionine:12-ethyl-8-propyl-3-vinylbacteriochlorophyllide d C-8(2)-methyltransferase
   12-Ethyl-8-propyl-3-vinylbacteriochlorophyllide d + S-Adenosyl-L-methionine => 12-Ethyl-8-isobutyl-3-vinylbacteriochlorophyllide d + S-Adenosyl-L-homocysteine  (cytosol)
   Genes: K13601

1547. R11513
   12-Ethyl-8-isobutyl-3-vinylbacteriochlorophyllide d + H2O => 12-Ethyl-8-isobutylbacteriochlorophyllide d  (cytosol)
   Genes: K13603

1548. R11512
   12-Ethyl-8-propyl-3-vinylbacteriochlorophyllide d + H2O => 12-Ethyl-8-propylbacteriochlorophyllide d  (cytosol)
   Genes: K13603

1549. R11511
   8,12-Diethyl-3-vinylbacteriochlorophyllide d + H2O => 8,12-Diethylbacteriochlorophyllide d  (cytosol)
   Genes: K13603

1550. R11510
   8-Ethyl-12-methyl-3-vinylbacteriochlorophyllide d + H2O => 8-Ethyl-12-methylbacteriochlorophyllide d  (cytosol)
   Genes: K13603

1551. chlorophyllide-a,NADPH:oxygen 7(1)-oxidoreductase (hydroxylating)
   Chlorophyllide + Oxygen + NADPH + H+ => 7(1)-Hydroxychlorophyllide a + H2O + NADP+  (cytosol)
   Genes: K13600

1552. R09066
   7(1)-Hydroxychlorophyllide a => Chlorophyllide  (cytosol)

1553. 3-hydroxyethylchlorophyllide-a hydro-lyase (chlorophyllide-a-forming)
   Chlorophyllide + H2O => 3-Hydroxyethylchlorophyllide a  (cytosol)
   Genes: K11336

1554. 3-hydroxyethylbacteriochlorophyllide-a:ferredoxin oxidoreductase
   3-Hydroxyethylchlorophyllide a + 2 Reduced ferredoxin + ATP + H2O + 2 H+ => 3-Hydroxyethylbacteriochlorophyllide a + 2 Oxidized ferredoxin + ADP + Orthophosphate  (cytosol)
   Genes: K11333 or K11334 or K11335

1555. 3-deacetyl-3-(1-hydroxyethyl)bacteriochlorophyllide-a:NAD+ oxidoreductase (bacteriochlorophyllide a-forming)
   3-Hydroxyethylbacteriochlorophyllide a + NAD+ => Bacteriochlorophyllide a + NADH + H+  (cytosol)
   Genes: K11337

1556. geranylgeranyl-diphosphate:bacteriochlorophyllide-a geranylgeranytransferase
   Geranylgeranyl diphosphate + Bacteriochlorophyllide a => Geranylgeranyl bacteriochlorophyllide a + Diphosphate  (cytosol)
   Genes: K04040

1557. chlorophyllide-a:NADP+ 7,8-oxidoreductase
   Chlorophyllide + NADP+ => Protochlorophyllide + NADPH + H+  (cytosol)
   Genes: K00218

1558. 3-vinylbacteriochlorophyllide a:ferredoxin 7,8-oxidoreductase
   Chlorophyllide + 2 Reduced ferredoxin + ATP + H2O + 2 H+ => 3-Vinylbacteriochlorophyllide a + 2 Oxidized ferredoxin + ADP + Orthophosphate  (cytosol)
   Genes: K11333 or K11334 or K11335

1559. 3-hydroxyethylbacteriochlorophyllide-a hydro-lyase (3-vinylbacteriochlorophyllide-a-forming)
   3-Vinylbacteriochlorophyllide a + H2O => 3-Hydroxyethylbacteriochlorophyllide a  (cytosol)
   Genes: K11336

1560. chlorophyllide magnesium-lyase (pheophorbide-forming)
   Chlorophyllide + 2 H+ => Pheophorbide a + Magnesium cation  (cytosol)
   Genes: K22013

1561. pheophorbide-a hydrolase (decarboxylating)
   Pheophorbide a + H2O => Pyropheophorbide a + Methanol + CO2  (cytosol)
   Genes: K13544

1562. pheophorbide-a,ferredoxin:oxygen oxidoreductase (biladiene-forming)
   Pheophorbide a + 2 Reduced ferredoxin + 2 H+ + Oxygen => Red chlorophyll catabolite + 2 Oxidized ferredoxin  (cytosol)
   Genes: K13071

1563. 7(1)-hydroxychlorophyllide-a:NADP+ oxidoreductase
   7(1)-Hydroxychlorophyllide a + NADP+ => Chlorophyllide b + NADPH + H+  (cytosol)
   Genes: K13606

1564. chlorophyllide-b:phytyl-diphosphate phytyltransferase
   Chlorophyllide b + Phytyl diphosphate => Chlorophyll b + Diphosphate  (cytosol)
   Genes: K04040

1565. chlorophyll chlorophyllidohydrolase
   Chlorophyll b + H2O => Chlorophyllide b + Phytol  (cytosol)
   Genes: K08099

1566. 7(1)-hydroxychlorophyllide-a:NAD+ oxidoreductase
   7(1)-Hydroxychlorophyllide a + NAD+ => Chlorophyllide b + NADH + H+  (cytosol)
   Genes: K13606

1567. 7(1)-hydroxychlorophyllide-a,NADPH:oxygen 7(1)-oxidoreductase
   7(1)-Hydroxychlorophyllide a + Oxygen + NADPH + H+ => Chlorophyllide b + 2 H2O + NADP+  (cytosol)
   Genes: K13600

1568. (E)-4-hydroxy-3-methylbut-2-en-1-yl-diphosphate:oxidized ferredoxin oxidoreductase (hydrating)
   2-C-Methyl-D-erythritol 2,4-cyclodiphosphate + 2 Reduced ferredoxin => 1-Hydroxy-2-methyl-2-butenyl 4-diphosphate + H2O + 2 Oxidized ferredoxin  (cytosol)
   Genes: K03526

1569. isopentenyl-diphosphate:ferredoxin oxidoreductase
   1-Hydroxy-2-methyl-2-butenyl 4-diphosphate + 2 Reduced ferredoxin + 2 H+ => Isopentenyl diphosphate + 2 Oxidized ferredoxin + H2O  (cytosol)
   Genes: K03527

1570. geranylgeranyl-diphosphate:isopentenyl-diphosphate transtransferase (adding 5 isopentenyl units)
   Geranylgeranyl diphosphate + 5 Isopentenyl diphosphate => all-trans-Nonaprenyl diphosphate + 5 Diphosphate  (cytosol)
   Genes: K05356

1571. all-trans-nonaprenyl-diphosphate:homogentisate nonaprenyltransferase (decarboxylating)
   Homogentisate + all-trans-Nonaprenyl diphosphate => 2-Methyl-6-solanyl-1,4-benzoquinol + Diphosphate + CO2  (cytosol)
   Genes: K12501

1572. S-adenosyl-L-methionine:2-methyl-6-solanyl-1,4-benzoquinol C3-methyltransferase
   S-Adenosyl-L-methionine + 2-Methyl-6-solanyl-1,4-benzoquinol => S-Adenosyl-L-homocysteine + Plastoquinol-9  (cytosol)
   Genes: K12502 or K18534

1573. Z-farnesyl diphosphate synthase
   Geranyl diphosphate + Isopentenyl diphosphate => 2-cis,6-trans-Farnesyl diphosphate + Diphosphate  (cytosol)
   Genes: K12503

1574. (2Z,6E)-farnesyl-diphosphate:isopentenyl-diphosphate cistransferase (adding 9-11 isopentenyl units)
   2-cis,6-trans-Farnesyl diphosphate + Isopentenyl diphosphate => Diphosphate + trans,polycis-Polyprenyl diphosphate  (cytosol)
   Genes: K21273

1575. (2Z,6E)-farnesyl-diphosphate:isopentenyl-diphosphate farnesylcistransferase (adding 7 isopentenyl units)
   2-cis,6-trans-Farnesyl diphosphate + 7 Isopentenyl diphosphate => trans,octacis-Decaprenyl diphosphate + 7 Diphosphate  (cytosol)
   Genes: K14215

1576. geranylgeranyl-diphosphate:isopentenyl-diphosphate transferase (adding 2 isopentenyl units)
   Geranylgeranyl diphosphate + 2 Isopentenyl diphosphate => all-trans-Hexaprenyl diphosphate + 2 Diphosphate  (cytosol)
   Genes: K05355 or K21268

1577. dimethylallyl-diphosphate:isopentenyl-diphosphate dimethylallyltranstransferase
   Dimethylallyl diphosphate + Isopentenyl diphosphate => Diphosphate + Geranyl diphosphate  (cytosol)
   Genes: K00787 or K00795 or K00804 or K13787 or K13789 or K14066

1578. geranyldiphosphate diphosphate-lyase (myrcene-forming)
   Geranyl diphosphate => Myrcene + Diphosphate  (cytosol)
   Genes: K12467 or K21925

1579. myrcene,NADPH---hemoprotein reductase:O2 oxidoreductase (hydroxylating)
   Myrcene + [Reduced NADPH---hemoprotein reductase] + Oxygen => (R)-Ipsdienol + [Oxidized NADPH---hemoprotein reductase] + H2O  (cytosol)
   Genes: K21069

1580. (R)-ipsdienol:NADP+ oxidoreductase
   (R)-Ipsdienol + NADP+ => Ipsdienone + NADPH + H+  (cytosol)
   Genes: K20142

1581. (R)-ipsdienol:NAD+ oxidoreductase
   (R)-Ipsdienol + NAD+ => Ipsdienone + NADH + H+  (cytosol)
   Genes: K20142

1582. geranyldiphosphate diphosphate lyase [(+)-(R)-limonene-forming]
   Geranyl diphosphate => (R)-Limonene + Diphosphate  (cytosol)
   Genes: K15096

1583. geranyl-diphosphate diphosphate-lyase [cyclizing, (-)-beta-pinene-forming]
   Geranyl diphosphate => (-)-beta-Pinene + Diphosphate  (cytosol)
   Genes: K07384 or K22050

1584. geranyl-diphosphate:isopentenyl-diphosphate geranyltrans-transferase
   Geranyl diphosphate + Isopentenyl diphosphate => Diphosphate + trans,trans-Farnesyl diphosphate  (cytosol)
   Genes: K00787 or K00795 or K00804 or K13787 or K13789

1585. (2E,6E)-farnesyl-diphosphate diphosphate-lyase [(+)-epi-isozizaene-forming]
   trans,trans-Farnesyl diphosphate => (+)-epi-Isozizaene + Diphosphate  (cytosol)
   Genes: K10156

1586. (+)-epi-isozizaene,reduced-ferredoxin:oxygen oxidoreductase (5S-hydroxylating)
   (+)-epi-Isozizaene + 2 Reduced [2Fe-2S] ferredoxin + 2 H+ + Oxygen => (5S)-Albaflavenol + 2 Oxidized [2Fe-2S] ferredoxin + H2O  (cytosol)
   Genes: K12645

1587. (5S)-albaflavenol,reduced-ferredoxin:oxygen oxidoreductase
   (5S)-Albaflavenol + 2 Reduced [2Fe-2S] ferredoxin + 2 H+ + Oxygen => Albaflavenone + 2 Oxidized [2Fe-2S] ferredoxin + 2 H2O  (cytosol)
   Genes: K12645

1588. (+)-epi-isozizaene,reduced-ferredoxin:oxygen oxidoreductase (5R-hydroxylating)
   (+)-epi-Isozizaene + 2 Reduced [2Fe-2S] ferredoxin + 2 H+ + Oxygen => (5R)-Albaflavenol + 2 Oxidized [2Fe-2S] ferredoxin + H2O  (cytosol)
   Genes: K12645

1589. (5R)-albaflavenol,reduced-ferredoxin:oxygen oxidoreductase
   (5R)-Albaflavenol + 2 Reduced [2Fe-2S] ferredoxin + 2 H+ + Oxygen => Albaflavenone + 2 Oxidized [2Fe-2S] ferredoxin + 2 H2O  (cytosol)
   Genes: K12645

1590. (2E,6E)-farnesyl-diphosphate diphosphate-lyase [(E)-beta-farnesene-forming];
   trans,trans-Farnesyl diphosphate => beta-Farnesene + Diphosphate  (cytosol)
   Genes: K12645 or K14174 or K15793 or K22064

1591. 2-trans,6-trans-farnesyldiphosphate diphosphate-lyase (cyclizing, pentalenene-forming)
   trans,trans-Farnesyl diphosphate => Pentalenene + Diphosphate  (cytosol)
   Genes: K12250

1592. (2E,6E)-farnesyl-diphosphate diphosphate-lyase (caryophyllene-forming)
   trans,trans-Farnesyl diphosphate => beta-Caryophyllene + Diphosphate  (cytosol)
   Genes: K14184 or K15808

1593. (2E,6E)-farnesyl-diphosphate diphosphate-lyase [(+)-exo-beta-bergamotene-forming]
   trans,trans-Farnesyl diphosphate => (+)-exo-beta-Bergamotene + Diphosphate  (cytosol)
   Genes: K22569

1594. (+)-exo-beta-bergamotene,[reduced NADPH---hemoprotein reductase] oxidoreductase (5-dehydro-6-demethoxyfumagillol-producing)
   (+)-exo-beta-Bergamotene + 2 [Reduced NADPH---hemoprotein reductase] + 3 Oxygen => 5-Dehydro-6-demethoxyfumagillol + 2 [Oxidized NADPH---hemoprotein reductase] + 3 H2O  (cytosol)
   Genes: K21295

1595. (2E,6E)-farnesyl-diphosphate:isopentenyl-diphosphate cistransferase (adding 10-55 isopentenyl units)
   trans,trans-Farnesyl diphosphate + Isopentenyl diphosphate => ditrans,polycis-Polyprenyl diphosphate + Diphosphate  (cytosol)
   Genes: K11778 or K19177

1596. (2E,6E)-farnesyl-diphosphate diphosphate-lyase (8-epi-cedrol-forming)
   trans,trans-Farnesyl diphosphate + H2O => 8-epi-Cedrol + Diphosphate  (cytosol)
   Genes: K14176

1597. trans,trans-farnesyl-diphosphate:bacteriochlorophyllide-c farnesyltransferase
   Bacteriochlorophyllide c + trans,trans-Farnesyl diphosphate => Bacteriochlorophyll c + Diphosphate  (cytosol)
   Genes: K13605

1598. trans,trans-farnesyl-diphosphate:bacteriochlorophyllide-d farnesyltransferase
   Bacteriochlorophyllide d + trans,trans-Farnesyl diphosphate => Bacteriochlorophyll d + Diphosphate  (cytosol)
   Genes: K13605

1599. (2E,6E)-farnesyl-diphosphate:isopentenyl-diphosphate farnesyltranstransferase (adding 5 isopentenyl units)
   trans,trans-Farnesyl diphosphate + 5 Isopentenyl diphosphate => all-trans-Octaprenyl diphosphate + 5 Diphosphate  (cytosol)
   Genes: K02523

1600. trans,trans-farnesyl-diphosphate farnesyltransferase (bicyclizing)
   trans,trans-Farnesyl diphosphate => Aristolochene + Diphosphate  (cytosol)
   Genes: K14180

1601. (2E,6E)-farnesyl-diphosphate:isopentenyl-diphosphate cistransferase (adding 8 isopentenyl units)
   trans,trans-Farnesyl diphosphate + 8 Isopentenyl diphosphate => di-trans,poly-cis-Undecaprenyl diphosphate + 8 Diphosphate  (cytosol)
   Genes: K00806

1602. (2E,6E)-farnesyl-diphosphate diphosphate-lyase [(E)-alpha-bisabolene-forming]
   trans,trans-Farnesyl diphosphate => (E)-alpha-Bisabolene + Diphosphate  (cytosol)
   Genes: K14177

1603. trans,trans-farnesyl-diphosphate:isopentenyl-diphosphate farnesyltranstransferase
   trans,trans-Farnesyl diphosphate + Isopentenyl diphosphate => Diphosphate + Geranylgeranyl diphosphate  (cytosol)
   Genes: K00804 or K13787 or K13789

1604. rxn04194
   Geranylgeranyl diphosphate => Cembrene  (cytosol)

1605. geranylgeranyl diphosphate-lyase (fusicocca-2,10(14)-diene-forming)
   Geranylgeranyl diphosphate => Fusicocca-2,10(14)-diene + Diphosphate  (cytosol)
   Genes: K14047

1606. 9alpha-copalyl-diphosphate lyase (decyclizing)
   Geranylgeranyl diphosphate => 9alpha-Copalyl diphosphate  (cytosol)
   Genes: K12928 or K14043

1607. 9alpha-copalyl-diphosphate diphosphate-lyase [(12E)-9alpha-labda-8(17),12,14-triene-forming]
   9alpha-Copalyl diphosphate => (12E)-9alpha-Labda-8(17),12,14-triene + Diphosphate  (cytosol)
   Genes: K14037

1608. 9alpha-copalyl-diphosphate diphosphate-lyase (9beta-pimara-7,15-diene-forming)
   9alpha-Copalyl diphosphate => 9beta-Pimara-7,15-diene + Diphosphate  (cytosol)
   Genes: K14046

1609. 9beta-pimara-7,15-diene,[reduced NADPH---hemoprotein reductase]:oxygen 19-oxidoreductase
   9beta-Pimara-7,15-diene + 3 Oxygen + 3 [Reduced NADPH---hemoprotein reductase] => 9beta-Pimara-7,15-dien-19-oate + 3 [Oxidized NADPH---hemoprotein reductase] + 4 H2O  (cytosol)
   Genes: K16085

1610. R09118
   9beta-Pimara-7,15-dien-19-oate => 3beta-Hydroxy-9beta-pimara-7,15-diene-19,6beta-olide  (cytosol)

1611. 3beta-hydroxy-9beta-pimara-7,15-diene-19,6beta-olide:NAD+ oxidoreductase
   3beta-Hydroxy-9beta-pimara-7,15-diene-19,6beta-olide + NAD+ => Momilactone A + NADH + H+  (cytosol)
   Genes: K13070

1612. 3beta-hydroxy-9beta-pimara-7,15-diene-19,6beta-olide:NADP+ oxidoreductase
   3beta-Hydroxy-9beta-pimara-7,15-diene-19,6beta-olide + NADP+ => Momilactone A + NADPH + H+  (cytosol)
   Genes: K13070

1613. 9beta-pimara7,15-diene,[reduced NADPH---hemoprotein reductase]:oxygen oxidoreductase (9beta-pimara-7,15-diene-3beta-ol forming)
   9beta-Pimara-7,15-diene + [Reduced NADPH---hemoprotein reductase] + Oxygen => 9beta-Pimara-7,15-diene-3beta-ol + [Oxidized NADPH---hemoprotein reductase] + H2O  (cytosol)
   Genes: K21719

1614. 9alpha-copalyl-diphosphate diphosphate-lyase (stemar-13-ene-forming)
   9alpha-Copalyl diphosphate => Stemar-13-ene + Diphosphate  (cytosol)
   Genes: K14044

1615. 9alpha-copalyl-diphosphate diphosphate-lyase [stemod-13(17)-ene-forming]
   9alpha-Copalyl diphosphate => Stemod-13(17)-ene + Diphosphate  (cytosol)
   Genes: K14045

1616. stemod-13(17)-ene,[reduced NADPH---hemoprotein reductase]:oxygen 19-oxidoreductase
   Stemod-13(17)-ene + 3 Oxygen + 3 [Reduced NADPH---hemoprotein reductase] => syn-Stemoden-19-oate + 3 [Oxidized NADPH---hemoprotein reductase] + 4 H2O  (cytosol)
   Genes: K16085

1617. 9alpha-copalyl-diphosphate diphosphate-lyase (aphidicolan-16beta-ol-forming)
   9alpha-Copalyl diphosphate + H2O => Aphidicolan-16beta-ol + Diphosphate  (cytosol)
   Genes: K12928

1618. rxn04189
   Aphidicolan-16beta-ol => Aphidicolin  (cytosol)

1619. (-)-kolavenyl-diphosphate lyase (ring-opening)
   Geranylgeranyl diphosphate => (-)-Kolavenyl diphosphate  (cytosol)
   Genes: K22948

1620. geranylgeranyl diphosphate:sn-glyceryl phosphate geranylgeranyltransferase
   Geranylgeranyl diphosphate + sn-Glycerol 1-phosphate => Diphosphate + 3-(O-Geranylgeranyl)-sn-glycerol 1-phosphate  (cytosol)
   Genes: K17104

1621. geranylgeranyl-diphosphate:3-(O-geranylgeranyl)-sn-glycerol 1-phosphate geranylgeranyltransferase
   Geranylgeranyl diphosphate + 3-(O-Geranylgeranyl)-sn-glycerol 1-phosphate => Diphosphate + 2,3-Bis-(O-geranylgeranyl)-sn-glycerol 1-phosphate  (cytosol)
   Genes: K17105

1622. geranylgeranyl-diphosphate diphosphate-lyase (cyclooctat-9-en-7-ol-forming)
   Geranylgeranyl diphosphate + H2O => Cyclooctat-9-en-7-ol + Diphosphate  (cytosol)
   Genes: K18686

1623. geranylgeranyl-diphosphate:homogentisate geranylgeranyltransferase
   Geranylgeranyl diphosphate + Homogentisate => Diphosphate + 6-Geranylgeranyl-2-methylbenzene-1,4-diol + CO2  (cytosol)
   Genes: K09833

1624. S-adenosyl-L-methionine:6-geranylgeranyl-2-methylbenzene-1,4-diol C3-methyltransferase
   S-Adenosyl-L-methionine + 6-Geranylgeranyl-2-methylbenzene-1,4-diol => S-Adenosyl-L-homocysteine + 6-Geranylgeranyl-2,3-dimethylbenzene-1,4-diol  (cytosol)
   Genes: K12502 or K18534

1625. geranylgeranyl-diphosphate diphosphate-lyase [(E,E)-geranyllinalool-forming]
   Geranylgeranyl diphosphate + H2O => (E,E)-Geranyllinalool + Diphosphate  (cytosol)
   Genes: K17982

1626. (6E,10E)-geranyllinalool,[reduced NADPH---hemoprotein reductase]:oxygen oxidoreductase
   (E,E)-Geranyllinalool + [Reduced NADPH---hemoprotein reductase] + Oxygen => (E,E)-4,8,12-Trimethyltrideca-1,3,7,11-tetraene + But-3-en-2-one + [Oxidized NADPH---hemoprotein reductase] + 2 H2O  (cytosol)
   Genes: K17961 or K22639 or K22640

1627. geranyl-diphosphate diphosphohydrolase
   Geranylgeranyl diphosphate + H2O => Geranylgeraniol + Diphosphate  (cytosol)

1628. geranylgeraniol,[reduced NADPH---hemoprotein reductase]:oxygen oxidoreductase (18-hydroxylating)
   Geranylgeraniol + [Reduced NADPH---hemoprotein reductase] + Oxygen => Plaunotol + [Oxidized NADPH---hemoprotein reductase] + H2O  (cytosol)

1629. geranylgeranyl-diphosphate diphosphohydrolase [(13E)-labda-7,13-dien-15-ol-forming]
   Geranylgeranyl diphosphate + H2O => (13E)-Labda-7,13-dien-15-ol + Diphosphate  (cytosol)
   Genes: K16086

1630. geranylgeranyl reductase
   Geranylgeranyl diphosphate + 3 H+ + 3 NADPH => Phytyl diphosphate + 3 NADP+  (cytosol)
   Genes: K10960

1631. phytyl-diphosphate:2-carboxy-1,4-naphthoquinone phytyltransferase
   Phytyl diphosphate + 2-Carboxy-1,4-naphthoquinone => 2-Phytyl-1,4-naphthoquinone + Diphosphate + CO2  (cytosol)
   Genes: K23094

1632. NADPH:demethylphylloquinone oxidoreductase
   2-Phytyl-1,4-naphthoquinone + NADPH + H+ => Demethylphylloquinol + NADP+  (cytosol)
   Genes: K17872

1633. S-adenosyl-L-methionine:2-phytyl-1,4-naphthoquinol C-methyltransferase
   Demethylphylloquinol + S-Adenosyl-L-methionine => Phylloquinol + S-Adenosyl-L-homocysteine  (cytosol)
   Genes: K23095

1634. phytyl-diphosphate:homogentisate phytyltransferase (decarboxylating)
   Phytyl diphosphate + Homogentisate => 2-Methyl-6-phytylquinol + Diphosphate + CO2  (cytosol)
   Genes: K09833

1635. S-adenosyl-L-methionine:2-methyl-6-phytyl-1,4-benzoquinol C3-methyltransferase
   2-Methyl-6-phytylquinol + S-Adenosyl-L-methionine => 2,3-Dimethyl-5-phytylquinol + S-Adenosyl-L-homocysteine  (cytosol)
   Genes: K12502 or K18534

1636. gamma-tocopherol lyase (decyclizing)
   2,3-Dimethyl-5-phytylquinol => gamma-Tocopherol  (cytosol)
   Genes: K09834

1637. S-adenosyl-L-methionine:gamma-tocopherol 5-O-methyltransferase
   S-Adenosyl-L-methionine + gamma-Tocopherol => S-Adenosyl-L-homocysteine + alpha-Tocopherol  (cytosol)
   Genes: K05928

1638. delta-tocopherol lyase (decyclizing)
   2-Methyl-6-phytylquinol => delta-Tocopherol  (cytosol)
   Genes: K09834

1639. S-adenosyl-L-methionine:delta-tocopherol 5-O-methyltransferase
   delta-Tocopherol + S-Adenosyl-L-methionine => beta-Tocopherol + S-Adenosyl-L-homocysteine  (cytosol)
   Genes: K05928

1640. rxn07339
   beta-Tocopherol => alpha-Tocopherol  (cytosol)

1641. geranylgeranyl-diphosphate diphosphate-lyase (cyclizing)
   Geranylgeranyl diphosphate => Casbene + Diphosphate  (cytosol)
   Genes: K12929

1642. ent-copalyl-diphosphate lyase
   Geranylgeranyl diphosphate => ent-Copalyl diphosphate  (cytosol)
   Genes: K04120 or K20657 or K27636

1643. ent-copalyl-diphosphate diphosphate-lyase (cyclizing, ent-isokaurene-forming)
   ent-Copalyl diphosphate => ent-Isokaurene + Diphosphate  (cytosol)
   Genes: K16082

1644. ent-isokaurene,[reduced NADPH---hemoprotein reductase]:oxygen oxidoreductase
   ent-Isokaurene + Oxygen + [Reduced NADPH---hemoprotein reductase] => ent-2alpha-Hydroxyisokaurene + H2O + [Oxidized NADPH---hemoprotein reductase]  (cytosol)
   Genes: K16083

1645. ent-isokaurene,[reduced NADPH---hemoprotein reductase]:oxygen oxidoreductase
   ent-2alpha-Hydroxyisokaurene + Oxygen + [Reduced NADPH---hemoprotein reductase] => ent-2alpha,3alpha-Dihydroxyisokaurene + H2O + [Oxidized NADPH---hemoprotein reductase]  (cytosol)
   Genes: K16083

1646. ent-copalyl-diphosphate diphosphate-lyase [ent-sandaracopimara-8(14),15-diene-forming]
   ent-Copalyl diphosphate => (+)-Sandaracopimaradiene + Diphosphate  (cytosol)
   Genes: K14037

1647. ent-sandaracopimaradiene,NADPH:oxygen oxidoreductase (ent-sandaracopimaradien-3beta-ol forming)
   (+)-Sandaracopimaradiene + [Reduced NADPH---hemoprotein reductase] + Oxygen => ent-Sandaracopimaradien-3beta-ol + [Oxidized NADPH---hemoprotein reductase] + H2O  (cytosol)
   Genes: K21719

1648. ent-sandaracopimaradien-3beta-ol,[reduced NADPH---hemoprotein reductase]:oxygen oxidoreductase (oryzalexin D forming)
   ent-Sandaracopimaradien-3beta-ol + [Reduced NADPH---hemoprotein reductase] + Oxygen => Oryzalexin D + [Oxidized NADPH---hemoprotein reductase] + H2O  (cytosol)
   Genes: K16084

1649. ent-sandaracopimaradien-3beta-ol,[reduced NADPH---hemoprotein reductase]:oxygen oxidoreductase (oryzalexin E forming)
   ent-Sandaracopimaradien-3beta-ol + [Reduced NADPH---hemoprotein reductase] + Oxygen => Oryzalexin E + [Oxidized NADPH---hemoprotein reductase] + H2O  (cytosol)
   Genes: K21718

1650. ent-copalyl-diphosphate diphosphate-lyase (ent-cassa-12,15-diene-forming)
   ent-Copalyl diphosphate => ent-Cassa-12,15-diene + Diphosphate  (cytosol)
   Genes: K14036

1651. ent-cassa-12,15-diene,[reduced NADPH---hemoprotein reductase]:oxygen oxidoreductase (ent-3beta-hydroxycassa-12,15-dien-2-one forming)
   ent-Cassa-12,15-diene + 3 [Reduced NADPH---hemoprotein reductase] + 3 Oxygen => ent-3beta-Hydroxycassa-12,15-dien-2-one + 3 [Oxidized NADPH---hemoprotein reductase] + 4 H2O  (cytosol)
   Genes: K21291

1652. ent-cassa-12,15-diene,[reduced NADPH---hemoprotein reductase]:oxygen 11-oxidoreductase
   ent-Cassa-12,15-diene + Oxygen + [Reduced NADPH---hemoprotein reductase] => ent-11beta-Hydroxycassa-12,15-diene + [Oxidized NADPH---hemoprotein reductase] + H2O  (cytosol)
   Genes: K16084

1653. ent-copalyl-diphosphate diphosphate-lyase
   ent-Copalyl diphosphate => ent-Kaurene + Diphosphate  (cytosol)
   Genes: K04121 or K20657 or K27636